Reactions with no subsystem in Escherichia sp 1 1 43
Subsystem of AGORA2 Escherichia sp 1 1 43, a genome-scale metabolic model of Escherichia sp 1 1 43, version 2.01. It holds 10 reactions and 4 genes.

1. ATP synthase (four protons for one ATP), periplasmatic (ATPS4pp)
   ADP [cytosol] + 4 H+ [periplasm] + phosphate [cytosol] => ATP [cytosol] + H2O [cytosol] + 3 H+ [cytosol]

2. formate dehydrogenase (quinone-8: 2 protons), periplasmatic (FDH2pp)
   Formate [cytosol] + 3 H+ [cytosol] + Ubiquinone-8 [cytosol] => CO2 [cytosol] + 2 H+ [periplasm] + Ubiquinol-8 [cytosol]

3. ferredoxin oxidoreductase (FRDOr), EC 1.18.1.2
   Reduced ferredoxin + NADP+ <=> Oxidized ferredoxin + H+ + NADPH  (cytosol)
   Genes: 457400.3.peg.2029
   MetaNetX MNXR2293

4. hydrogenase (ubiquinone-8: 2 protons), periplasmatic (HYD1pp)
   Hydrogen [cytosol] + 2 H+ [cytosol] + Ubiquinone-8 [cytosol] => 2 H+ [periplasm] + Ubiquinol-8 [cytosol]

5. Hydrogenase (Demethylmenaquinone-8: 2 protons) (HYD3), EC 1.12.99.6
   2-Demethylmenaquinone 8 + Hydrogen => 2-Demethylmenaquinol 8  (cytosol)
   Genes: 457400.3.peg.954 and 457400.3.peg.957
   MetaNetX MNXR69268

6. Ammonia-forming cytochrome c nitrite reductase, periplasmic (Ubiquinol), periplasmatic (NO2rPuqpp)
   2 H+ [periplasm] + Nitrite [periplasm] + 3 Ubiquinol-8 [cytosol] => 2 H2O [periplasm] + Ammonium [periplasm] + 3 Ubiquinone-8 [cytosol]

7. Cytochrome c nitrite reductase (NTRIR5), EC 1.7.2.2
   6 Ferricytochrome c + 2 H2O + Ammonium <=> 6 Ferrocytochrome C + 8 H+ + Nitrite  (cytosol)
   Genes: 457400.3.peg.348
   MetaNetX MNXR93873

8. biomass525
   0.0078094 acyl carrier protein + 0.092476 Peptidoglycan polymer (n subunits) + 0.50006 L-alanine + 0.0078094 S-Adenosyl-L-methionine + 0.28827 L-arginine + 0.23468 L-asparagine + 0.23468 L-aspartate + 40.1701 ATP + 0.0078094 calcium(2+) + 0.0078094 Chloride + 0.0078094 CoA + 0.0078094 Co2+ + 0.025039 core oligosaccharide lipid A + 0.12988 CTP + 0.0078094 Cu2+ + 0.08898 L-cysteine + 0.011747 dATP + 0.011747 dCTP + 0.011747 dGTP + DNA replication + 0.011747 dTTP + 0.0078094 FAD + 0.0078094 Fe2+ + 0.0078094 Fe3+ + 0.25601 L-glutamine + 0.25601 L-glutamate + 0.5958 Glycine + 0.2091 GTP + 34.7965 H2O + 0.092623 L-histidine + 0.28255 L-isoleucine + 0.0078094 potassium + 0.43866 L-leucine + 0.33355 L-lysine + 0.14934 L-methionine + 0.0078094 magnesium + 0.0078094 Mn2+ + 0.0078094 NAD+ + 0.0078094 NADP+ + 0.18056 L-phenylalanine + 0.21543 L-proline + Protein biosynthesis + 0.0078094 Pyridoxal 5-phosphate + 0.0078094 Riboflavin + RNA transcription + 0.2097 L-serine + 0.0078094 sulfate + 0.24665 L-threonine + 0.055157 L-tryptophan + 0.13425 L-tyrosine + 0.092476 Undecaprenyl diphosphate + 0.14027 UTP + 0.4116 L-valine + 0.0078094 Zinc => 0.092476 Peptidoglycan polymer (n-1 subunits) + 40 ADP + 0.0078094 apoprotein + Produced biomass + 40 H+ + 39.9922 phosphate + 0.6024 Diphosphate  (cytosol)

9. Hydrogenase (menaquinone8: 2 protons), periplasmatic (HYD2pp)
   Hydrogen [cytosol] + 2 H+ [cytosol] + Menaquinone 8 [cytosol] => 2 H+ [periplasm] + Menaquinol 8 [cytosol]

10. Ammonia-forming cytochrome c nitrite reductase, periplasmic (Menaquinol), periplasmatic (NO2rPmqpp)
   2 H+ [periplasm] + 3 Menaquinol 8 [cytosol] + Nitrite [periplasm] => 2 H2O [periplasm] + 3 Menaquinone 8 [cytosol] + Ammonium [periplasm]